One subsystem of SRR9206399.asm1 (Gibbons-Lab/2021_microbiome_course_data), a genome-scale metabolic model of an organism or community that the file does not name: 84 reactions and 5 genes.
The model file names no subsystems; reactions are grouped by the subsystem or pathway that their identifiers have in BiGG, VMH, KEGG or MetaCyc, so a group may be only a fragment of its pathway.

- 3 AMP [extracellular space] ⇌ 3 AMP [periplasm]. 3AMP transport via diffusion (extracellular to periplasm), no gene assigned.
- 3 CMP [extracellular space] ⇌ 3 CMP [periplasm]. 3CMP transport via diffusion (extracellular to periplasm), no gene assigned.
- L-alanine-D-glutamate-meso-2,6-diaminoheptanedioate [extracellular space] ⇌ L-alanine-D-glutamate-meso-2,6-diaminoheptanedioate [periplasm]. LalaDgluMdap (tripeptide) transport via diffusion (extracellular to periplasm), no gene assigned.
- N-Acetyl-D-glucosamine [extracellular space] ⇌ N-Acetyl-D-glucosamine [periplasm]. N-Acetyl-D-glucosamine transport via diffusion (extracellular to periplasm), no gene assigned.
- Adenine [extracellular space] ⇌ Adenine [periplasm]. Adenine transport via diffusion (extracellular to periplasm), no gene assigned.
- 2-Aminoethylphosphonate [extracellular space] ⇌ 2-Aminoethylphosphonate [periplasm]. AEP transport via diffusion extracellular to periplasm, no gene assigned.
- L-Alanine [extracellular space] ⇌ L-Alanine [periplasm]. L-alanine transport via diffusion (extracellular to periplasm), no gene assigned.
- L-Arginine [extracellular space] ⇌ L-Arginine [periplasm]. L-arginine transport via diffusion (extracellular to periplasm), no gene assigned.
- L-Asparagine [extracellular space] ⇌ L-Asparagine [periplasm]. L-asparagine transport via diffusion (extracellular to periplasm), no gene assigned.
- Butyrate (n-C4:0) [extracellular space] ⇌ Butyrate (n-C4:0) [periplasm]. Butyrate transport via diffusion (extracellular to periplasm), no gene assigned.
- Cadmium [extracellular space] ⇌ Cadmium [periplasm]. Cadmium (Cd+2) transport via diffusion (extracellular to periplasm), no gene assigned.
- Choline [extracellular space] ⇌ Choline [periplasm]. Choline transport via diffusion (extracellular to periplasm), no gene assigned.
- Cellobiose [extracellular space] ⇌ Cellobiose [periplasm]. Cellobiose transport transport via diffusion extracellular to periplasm, no gene assigned.
- Chloramphenicol [extracellular space] ⇌ Chloramphenicol [periplasm]. Chloramphenicol transport via diffusion (extracellular to periplasm), no gene assigned.
- CO2 [extracellular space] ⇌ CO2 [periplasm]. CO2 transport via diffusion (extracellular to periplasm), spontaneous (no gene).
- L-Carnitine [extracellular space] ⇌ L-Carnitine [periplasm]. L-carnitine transport via diffusion (extracellular to periplasm), no gene assigned.
- Hydrogen cyanide [extracellular space] ⇌ Hydrogen cyanide [periplasm]. Cyanide transport via diffusion (extracellular to periplasm), no gene assigned.
- DAMP [extracellular space] ⇌ DAMP [periplasm]. DAMP transport via diffusion (extracellular to periplasm), no gene assigned.
- 1,5-Diaminopentane [extracellular space] ⇌ 1,5-Diaminopentane [periplasm]. 1,5-Diaminopentane transport via diffusion (extracellular to periplasm), no gene assigned.
- Decanoate (n-C10:0) [extracellular space] ⇌ Decanoate (n-C10:0) [periplasm]. Decanoate transport via diffusion (extracellular to periplasm), no gene assigned.
- DCMP [extracellular space] ⇌ DCMP [periplasm]. DCMP transport via diffusion (extracellular to periplasm), no gene assigned.
- DGMP [extracellular space] ⇌ DGMP [periplasm]. DGMP transport via diffusion (extracellular to periplasm), no gene assigned.
- DIMP C10H12N4O7P [extracellular space] ⇌ DIMP C10H12N4O7P [periplasm]. DIMP transport via diffusion (extracellular to periplasm), no gene assigned.
- Doxorubicin [extracellular space] ⇌ Doxorubicin [periplasm]. Doxorubicin transport via diffusion (extracellular to periplasm), no gene assigned.
- Deoxyribose [extracellular space] ⇌ Deoxyribose [periplasm]. Deoxyribose transport via diffusion extracellular to periplasm, no gene assigned.
- DTMP [extracellular space] ⇌ DTMP [periplasm]. DTMP transport via diffusion (extracellular to periplasm), no gene assigned.
- DUMP [extracellular space] ⇌ DUMP [periplasm]. DUMP transport via diffusion (extracellular to periplasm), no gene assigned.
- D-Lactate [extracellular space] ⇌ D-Lactate [periplasm]. D-lactate transport via diffusion (extracellular to periplasm), no gene assigned.
- Fe2+ [extracellular space] ⇌ Fe2+ [periplasm]. Iron (II) transport via diffusion (extracellular to periplasm), encoded by k141_91_147.
- D-Fructose [extracellular space] ⇌ D-Fructose [periplasm]. D-fructose transport via diffusion (extracellular to periplasm), no gene assigned.
- L-Fucose [extracellular space] ⇌ L-Fucose [periplasm]. L-fucose transport via diffusion (extracellular to periplasm), no gene assigned.
- Fusidic acid [extracellular space] ⇌ Fusidic acid [periplasm]. Fusidic acid transport via diffusion (extracellular to periplasm), no gene assigned.
- Beta D-Galactose [extracellular space] ⇌ Beta D-Galactose [periplasm]. Beta D-galactose transport via diffusion (extracellular to periplasm), no gene assigned.
- D-Galactarate [extracellular space] ⇌ D-Galactarate [periplasm]. D-galactarte transport via diffusion (extracellular to periplasm), no gene assigned.
- L-Glutamine [extracellular space] ⇌ L-Glutamine [periplasm]. L-glutamine transport via diffusion (extracellular to periplasm), no gene assigned.
- L-Glutamate [extracellular space] ⇌ L-Glutamate [periplasm]. L-glutamate transport via diffusion (extracellular to periplasm), no gene assigned.
- Glycine betaine [extracellular space] ⇌ Glycine betaine [periplasm]. Glycine betaine transport via diffusion (extracellular to periplasm), no gene assigned.
- Glycerol 3-phosphate [extracellular space] ⇌ Glycerol 3-phosphate [periplasm]. Glycerol-3-phosphate transport via diffusion (extracellular to periplasm), no gene assigned.
- Glycolate [extracellular space] ⇌ Glycolate [periplasm]. Glycolate transport via diffusion (extracellular to periplasm), no gene assigned.
- Hydrogen peroxide [extracellular space] ⇌ Hydrogen peroxide [periplasm]. Hydrogen peroxide transport via diffusion (external), spontaneous (no gene).
- H2O [extracellular space] ⇌ H2O [periplasm]. H2O transport via diffusion (extracellular to periplasm), spontaneous (no gene).
- Hydrogen sulfide [extracellular space] ⇌ Hydrogen sulfide [periplasm]. H2s transport via diffusion (extracellular to periplasm), no gene assigned.
- Hydrogen [extracellular space] ⇌ Hydrogen [periplasm]. Hydrogen transport via diffusion (extracellular to periplasm), encoded by k141_65_33 and k141_65_35.
- L-Histidine [extracellular space] ⇌ L-Histidine [periplasm]. L-histidine transport via diffusion (extracellular to periplasm), no gene assigned.
- Hexanoate (n-C6:0) [extracellular space] ⇌ Hexanoate (n-C6:0) [periplasm]. Hexanoate transport via diffusion (extracellular to periplasm), no gene assigned.
- L-Isoleucine [extracellular space] ⇌ L-Isoleucine [periplasm]. L-isoleucine transport via diffusion (extracellular to periplasm), no gene assigned.
- Indole [extracellular space] ⇌ Indole [periplasm]. Indole transport via diffusion (extracellular to periplasm), no gene assigned.
- L-alanine-D-glutamate [extracellular space] ⇌ L-alanine-D-glutamate [periplasm]. L-alanyl-D-glutamate transport via diffusion (extracellular to periplasm), no gene assigned.
- L-alanine-L-glutamate [extracellular space] ⇌ L-alanine-L-glutamate [periplasm]. L-alanyl-L-glutamate transport via diffusion (extracellular to periplasm), no gene assigned.
- L-Leucine [extracellular space] ⇌ L-Leucine [periplasm]. L-leucine transport via diffusion (extracellular to periplasm), no gene assigned.
- L-Lyxose [extracellular space] ⇌ L-Lyxose [periplasm]. L-Lyxose transport via diffusion (extracellular to periplasm), no gene assigned.
- L-Lactate [extracellular space] ⇌ L-Lactate [periplasm]. L-lactate transport via diffusion (extracellular to periplasm), no gene assigned.
- D-Mannose [extracellular space] ⇌ D-Mannose [periplasm]. D-mannose transport via diffusion (extracellular to periplasm), no gene assigned.
- Methanol [extracellular space] ⇌ Methanol [periplasm]. Methanol transport via diffusion (extracellular to periplasm), spontaneous (no gene).
- L-Methionine [extracellular space] ⇌ L-Methionine [periplasm]. L-methionine transport via diffusion (extracellular to periplasm), no gene assigned.
- Magnesium [extracellular space] ⇌ Magnesium [periplasm]. Magnesium (Mg+2) transport via diffusion (extracellular to periplasm), encoded by k141_79_20.
- Ammonium [extracellular space] ⇌ Ammonium [periplasm]. Ammonia transport via diffusion (extracellular to periplasm), spontaneous (no gene).
- Nitrite [extracellular space] ⇌ Nitrite [periplasm]. Nitrite transport via diffusion (extracellular to periplasm), no gene assigned.
- Nitrate [extracellular space] ⇌ Nitrate [periplasm]. Nitrate transport via diffusion (extracellular to periplasm), no gene assigned.
- O2 [extracellular space] ⇌ O2 [periplasm]. Oxygen transport via diffusion (extracellular to periplasm), spontaneous (no gene).
- Octanoate (n-C8:0) [extracellular space] ⇌ Octanoate (n-C8:0) [periplasm]. Octanoate transport via diffusion (extracellular to periplasm), no gene assigned.
- Phenylacetaldehyde [extracellular space] ⇌ Phenylacetaldehyde [periplasm]. Phenethylacetaldehyde transport via diffusion (extracellular to periplasm), no gene assigned.
- Phenethylamine [extracellular space] ⇌ Phenethylamine [periplasm]. Phenethylamine transport via diffusion (extracellular to periplasm), no gene assigned.
- L-Prolinylglycine [extracellular space] ⇌ L-Prolinylglycine [periplasm]. L-Prolinylglycine transport via diffusion (extracellular to periplasm), no gene assigned.
- L-Proline [extracellular space] ⇌ L-Proline [periplasm]. L-proline transport via diffusion (extracellular to periplasm), no gene assigned.
- D-Ribose [extracellular space] ⇌ D-Ribose [periplasm]. Ribose transport via diffusion (extracellular to periplasm), no gene assigned.
- L-Rhamnose [extracellular space] ⇌ L-Rhamnose [periplasm]. L-rhamnose transport via diffusion (extracellular to periplasm), no gene assigned.
- Selenate [extracellular space] ⇌ Selenate [periplasm]. Selenate transport via diffusion (extracellular to periplasm), no gene assigned.
- L-Serine [extracellular space] ⇌ L-Serine [periplasm]. L-serine transport via diffusion (extracellular to periplasm), no gene assigned.
- Selenite [extracellular space] ⇌ Selenite [periplasm]. Selenite transport via diffusion (extracellular to periplasm), no gene assigned.
- Sulfite [extracellular space] ⇌ Sulfite [periplasm]. Sulfite transport via diffusion (extracellular to periplasm), no gene assigned.
- Sulfate [extracellular space] ⇌ Sulfate [periplasm]. Sulfate transport via diffusion (extracellular to periplasm), encoded by k141_44_110.
- Sucrose [extracellular space] ⇌ Sucrose [periplasm]. Sucrose transport transport via diffusion (extracellular to periplasm), no gene assigned.
- Thiocyanate [extracellular space] ⇌ Thiocyanate [periplasm]. Thiocyanate transport via diffusion (extracellular to periplasm), no gene assigned.
- Tetrathionate [extracellular space] ⇌ Tetrathionate [periplasm]. Tetrathionate transport via diffusion extracellular to periplasm, no gene assigned.
- L-Threonine [extracellular space] ⇌ L-Threonine [periplasm]. L-threonine transport via diffusion (extracellular to periplasm), no gene assigned.
- Trehalose [extracellular space] ⇌ Trehalose [periplasm]. Trehalose transport via diffusion (extracellular to periplasm), no gene assigned.
- Tetracycline [extracellular space] ⇌ Tetracycline [periplasm]. Tetracycline transport via diffusion (extracellular to periplasm), no gene assigned.
- UDP-D-glucuronate [extracellular space] ⇌ UDP-D-glucuronate [periplasm]. UDP-D-glucuronate transport via diffusion (extracellular to periplasm), no gene assigned.
- Uracil [extracellular space] ⇌ Uracil [periplasm]. Uracil transport via diffusion (extracellular to periplasm), no gene assigned.
- L-Valine [extracellular space] ⇌ L-Valine [periplasm]. L-valine transport via diffusion (extracellular to periplasm), no gene assigned.
- Xanthine [extracellular space] ⇌ Xanthine [periplasm]. Xanthine transport via diffusion (extracellular to periplasm), no gene assigned.
- Xanthosine 5'-phosphate [extracellular space] ⇌ Xanthosine 5'-phosphate [periplasm]. XMP transport via diffusion (extracellular to periplasm), no gene assigned.
- D-Xylose [extracellular space] ⇌ D-Xylose [periplasm]. D-xylose transport via diffusion (extracellular to periplasm), no gene assigned.

Subsystem: Transport, Outer Membrane Porin